Transport, Outer Membrane Porin in an organism or community that the file does not name
Subsystem of ModelinRefCondition_gam6p_c (bgoli/cbmpy-dev), a genome-scale metabolic model of an organism or community that the file does not name. It holds 44 reactions.
The model file names no subsystems; reactions are grouped by the subsystem or pathway that their identifiers have in BiGG, VMH, KEGG or MetaCyc, so a group may be only a fragment of its pathway.

1. calcium (Ca+2) transport via diffusion (extracellular to periplasm) (CA2tex), EC 3.6.3.8
   Calcium [extracellular space] ⇌ Calcium [periplasm]

2. L-glutamate transport via diffusion (extracellular to periplasm) (GLUtex)
   L-Glutamate [extracellular space] ⇌ L-Glutamate [periplasm]

3. Glycine transport via diffusion (extracellular to periplasm) (GLYtex)
   Glycine [extracellular space] ⇌ Glycine [periplasm]

4. L-glutamine transport via diffusion (extracellular to periplasm) (GLNtex)
   L-Glutamine [extracellular space] ⇌ L-Glutamine [periplasm]

5. iron (II) transport via diffusion (extracellular to periplasm) (FE2tex)
   Fe2+ [extracellular space] ⇌ Fe2+ [periplasm]

6. molybdate transport via diffusion (extracellular to periplasm) (MOBDtex)
   Molybdate [extracellular space] ⇌ Molybdate [periplasm]

7. H2O transport via diffusion (extracellular to periplasm) (H2Otex)
   H2O [extracellular space] ⇌ H2O [periplasm]

8. proton transport via diffusion (extracellular to periplasm) (Htex)
   H+ [extracellular space] ⇌ H+ [periplasm]

9. Malate transport via diffusion (extracellular to periplasm) (MALtex)
   L-Malate [extracellular space] ⇌ L-Malate [periplasm]

10. pyruvate transport via diffusion (extracellular to periplasm) (PYRtex)
   Pyruvate [extracellular space] ⇌ Pyruvate [periplasm]

11. alpha-ketoglutarate transport via diffusion (extracellular to periplasm) (AKGtex)
   2-Oxoglutarate [extracellular space] ⇌ 2-Oxoglutarate [periplasm]

12. hydrogen transport (H2tex)
   H2 [extracellular space] ⇌ H2 [periplasm]

13. sucrose transport transport via diffusion (extracellular to periplasm) (SUCRtex)
   Sucrose [extracellular space] ⇌ Sucrose [periplasm]

14. glucose transport via diffusion (extracellular to periplasm) (GLCtex)
   D-Glucose [extracellular space] ⇌ D-Glucose [periplasm]

15. L-leucine transport via diffusion (extracellular to periplasm) (LEUtex)
   L-Leucine [extracellular space] ⇌ L-Leucine [periplasm]

16. copper (Cu+2) transport via diffusion (extracellular to periplasm) (CU2tex)
   Cu2+ [extracellular space] ⇌ Cu2+ [periplasm]

17. L-alanine transport via diffusion (extracellular to periplasm) (ALAtex)
   L-Alanine [extracellular space] ⇌ L-Alanine [periplasm]

18. ammonia transport via diffusion (extracellular to periplasm) (NH4tex)
   Ammonium [extracellular space] ⇌ Ammonium [periplasm]

19. L-arginine transport via diffusion (extracellular to periplasm) (ARGtex)
   L-Arginine [extracellular space] ⇌ L-Arginine [periplasm]

20. sulfate transport via diffusion (extracellular to periplasm) (SO4tex)
   Sulfate [extracellular space] ⇌ Sulfate [periplasm]

21. spermidine transport via diffusion (extracellular to periplasm) (SPMDtex)
   Spermidine [extracellular space] ⇌ Spermidine [periplasm]

22. L-proline transport via diffusion (extracellular to periplasm) (PROtex)
   L-Proline [extracellular space] ⇌ L-Proline [periplasm]

23. putrescine transport via diffusion (extracellular to periplasm) (PTRCtex)
   Putrescine [extracellular space] ⇌ Putrescine [periplasm]

24. Ethanol transport via diffusion (extracellular to periplasm) (ETOHtex)
   Ethanol [extracellular space] ⇌ Ethanol [periplasm]

25. L-histidine transport via diffusion (extracellular to periplasm) (HIStex)
   L-Histidine [extracellular space] ⇌ L-Histidine [periplasm]

26. oxygen transport via diffusion (extracellular to periplasm) (O2tex)
   O2 [extracellular space] ⇌ O2 [periplasm]

27. iron (III) transport via diffusion (extracellular to periplasm) (FE3tex)
   Fe3+ [extracellular space] ⇌ Fe3+ [periplasm]

28. acetate transport via diffusion (extracellular to periplasm) (ACtex)
   Acetate [extracellular space] ⇌ Acetate [periplasm]

29. Manganese (Mn+2) transport via diffusion (extracellular to periplasm) (MNtex)
   Mn2+ [extracellular space] ⇌ Mn2+ [periplasm]

30. sodium transport via diffusion (extracellular to periplasm) (NAtex)
   Sodium [extracellular space] ⇌ Sodium [periplasm]

31. L-lysine transport via diffusion (extracellular to periplasm) (LYStex)
   L-Lysine [extracellular space] ⇌ L-Lysine [periplasm]

32. Urea transport via diffusion (extracellular to periplasm) (UREAtex)
   Urea [extracellular space] ⇌ Urea [periplasm]

33. nitrate transport via diffusion (extracellular to periplasm) (NO3tex)
   Nitrate [extracellular space] ⇌ Nitrate [periplasm]

34. fumarate transport via diffusion (extracellular to periplasm) (FUMtex)
   Fumarate [extracellular space] ⇌ Fumarate [periplasm]

35. D-fructose transport via diffusion (extracellular to periplasm) (FRUtex)
   D-Fructose [extracellular space] ⇌ D-Fructose [periplasm]

36. cobalt (Co+2) transport via diffusion (extracellular to periplasm) (COBALT2tex)
   Co2+ [extracellular space] ⇌ Co2+ [periplasm]

37. succinate transport via diffusion (extracellular to periplasm) (SUCCtex)
   Succinate [extracellular space] ⇌ Succinate [periplasm]

38. Cyanate transport via diffusion (extracellular to periplasm) (CYNTtex)
   Cyanate [extracellular space] ⇌ Cyanate [periplasm]

39. phosphate transport via diffusion (extracellular to periplasm) (PItex)
   Phosphate [extracellular space] ⇌ Phosphate [periplasm]

40. citrate transport via diffusion (extracellular to periplasm) (CITtex)
   Citrate [extracellular space] ⇌ Citrate [periplasm]

41. L-serine transport via diffusion (extracellular to periplasm) (SERtex)
   L-Serine [extracellular space] ⇌ L-Serine [periplasm]

42. CO2 transport via diffusion (extracellular to periplasm) (CO2tex)
   CO2 [extracellular space] ⇌ CO2 [periplasm]

43. zinc (Zn+2) transport via diffusion (extracellular to periplasm) (Zn2tex)
   Zinc [extracellular space] ⇌ Zinc [periplasm]

44. magnesium (Mg+2) transport via diffusion (extracellular to periplasm) (MG2tex)
   magnesium [extracellular space] ⇌ magnesium [periplasm]